Threonine and Lysine Metabolism in Bacillus subtilis subsp. subtilis str. 168
Subsystem of rh2_transposed_filled_constrained (YahyaFarooqi/AntiGEM), a genome-scale metabolic model of Bacillus subtilis subsp. subtilis str. 168. It holds 9 reactions and 11 genes.
The model file names no subsystems; reactions are grouped by the subsystem or pathway that their identifiers have in BiGG, VMH, KEGG or MetaCyc, so a group may be only a fragment of its pathway.

reaction | equation | compartment | EC | gene rule | PMID
ASPK: Aspartate kinase | L-Aspartate + ATP → 4-Phospho-L-aspartate + ADP | cytosol | 2.7.2.4 | dapG or lysCA or thrD | -
ASAD: Aspartate-semialdehyde dehydrogenase | 4-Phospho-L-aspartate + H+ + NADPH → L-Aspartate 4-semialdehyde + NADP+ + Phosphate | cytosol | 1.2.1.11 | asd | -
DHDPS: Dihydrodipicolinate synthase | L-Aspartate 4-semialdehyde + Pyruvate → 2,3-Dihydrodipicolinate + 2 H2O + H+ | cytosol | - | dapA | -
DHDPRy: Dihydrodipicolinate reductase (NADPH) | 2,3-Dihydrodipicolinate + H+ + NADPH → NADP+ + 2,3,4,5-Tetrahydrodipicolinate | cytosol | 1.3.1.26 | dapB | -
HSDy: Homoserine dehydrogenase (NADPH) | L-Aspartate 4-semialdehyde + H+ + NADPH → L-Homoserine + NADP+ | cytosol | 1.1.1.3 | hom | -
HSK: Homoserine kinase | ATP + L-Homoserine → ADP + H+ + O-Phospho-L-homoserine | cytosol | 2.7.1.39 | thrB | -
THRS: Threonine synthase | H2O + O-Phospho-L-homoserine → Phosphate + L-Threonine | cytosol | 4.2.3.1 | thrC | -
DAPE: Diaminopimelate epimerase | LL-2,6-Diaminoheptanedioate → Meso-2,6-Diaminoheptanedioate | cytosol | 5.1.1.7 | dapF | -
DAPDC: Diaminopimelate decarboxylase | Meso-2,6-Diaminoheptanedioate + H+ → CO2 + L-Lysine | cytosol | 4.1.1.20 | lysA | -